D-Glutamine and D-glutamate metabolism in Pectobacterium carotovorum subsp. carotovorum PC1
Subsystem of KBase model GCF_000023605.1, a genome-scale metabolic model of Pectobacterium carotovorum subsp. carotovorum PC1. It holds 3 reactions and 3 genes.
The model file names no subsystems; reactions are grouped by the subsystem or pathway that their identifiers have in BiGG, VMH, KEGG or MetaCyc, so a group may be only a fragment of its pathway.

reaction | equation | compartment | EC | gene rule | PMID
rxn02286_c0: UDP-N-acetylmuramate:L-alanine ligase (ADP-forming) | ATP + L-Alanine + UDP-MurNAc => ADP + Phosphate + H+ + UDP-N-acetylmuramoyl-L-alanine | cytosol | 6.3.2.8 | PC1_RS17890 | -
rxn02008_c0: UDP-N-acetylmuramoyl-L-alanine:D-glutamate ligase(ADP-forming) | ATP + D-Glutamate + UDP-N-acetylmuramoyl-L-alanine => ADP + Phosphate + H+ + UDP-N-acetylmuramoyl-L-alanyl-D-glutamate | cytosol | 6.3.2.9 | PC1_RS17905 | -
rxn00193_c0: glutamate racemase | L-Glutamate <=> D-Glutamate | cytosol | 5.1.1.3 | PC1_RS00935 | -

Genes: PC1_RS17890, PC1_RS17905, PC1_RS00935